One subsystem of ZS_bin_18_pep (JianfengLiu1/Biohydrogen_GEMs_iMeta), a genome-scale metabolic model of an organism or community that the file does not name: 11 reactions and 4 genes.
The model file names no subsystems; reactions are grouped by the subsystem or pathway that their identifiers have in BiGG, VMH, KEGG or MetaCyc, so a group may be only a fragment of its pathway.

1. L-methionine-S-oxide reductase, EC 1.8.4.13, 1.8.4.14
   L-Methionine Sulfoxide + Reduced thioredoxin → H2O + L-Methionine + Oxidized thioredoxin  (cytosol)
   Genes: ZS_bin_18_GM000186 or ZS_bin_18_GM000622
   KEGG R02025; MetaNetX MNXR101484

2. Methionine adenosyltransferase, EC 2.5.1.6
   ATP + H2O + L-Methionine → S-Adenosyl-L-methionine + Phosphate + Diphosphate  (cytosol)
   Genes: ZS_bin_18_GM000393
   Rhea 21080, 21081; KEGG R00177; MetaNetX MNXR101407

3. Cytosine 5 methyltransferase, EC 2.1.1.37
   S-Adenosyl-L-methionine + Cytosine ⇌ 5-Methylcytosine + S-Adenosyl-L-homocysteine + H+  (cytosol)
   MetaNetX MNXR97062

4. Adenosylhomocysteinase, EC 3.3.1.1
   S-Adenosyl-L-homocysteine + H2O ⇌ Adenosine + L-Homocysteine  (cytosol)
   Rhea 21708, 21709; KEGG R00192; MetaNetX MNXR95492

5. Cystathionine beta synthase, EC 4.2.1.22
   L-Homocysteine + L-Serine → L-Cystathionine + H2O  (cytosol)
   Rhea 10112, 10113; KEGG R01290; MetaNetX MNXR97019

6. Cystathionine g lyase, EC 4.4.1.1
   L-Cystathionine + H2O → 2-Oxobutanoate + L-Cysteine + Ammonium  (cytosol)
   Rhea 14005, 14006; KEGG R01001; MetaNetX MNXR97012

7. Cystathionine b-lyase, EC 4.4.1.8
   L-Cystathionine + H2O → L-Homocysteine + Ammonium + Pyruvate  (cytosol)
   Genes: ZS_bin_18_GM000096
   Rhea 13965, 13966; KEGG R01286; MetaNetX MNXR96469

8. Methionine synthase, EC 2.1.1.13
   5-Methyltetrahydrofolate + L-Homocysteine → L-Methionine + 5,6,7,8-Tetrahydrofolate  (cytosol)
   Rhea http://identifiers.org/rhea/11172,http://identifiers.org/rhea/11173,http://identifiers.org/rhea/11174,http://identifiers.org/rhea/11175

9. L-methionine-R-sulfoxide reductase, EC 1.8.4.14
   L-methionine-R-sulfoxide + Reduced thioredoxin → H2O + L-Methionine + Oxidized thioredoxin  (cytosol)
   Genes: ZS_bin_18_GM000186
   KEGG R07608; MetaNetX MNXR138594

10. Homoserine O-succinyltransferase, EC 2.3.1.46
   L-Homoserine + Succinyl-CoA → O-Succinyl-L-homoserine + Coenzyme A  (cytosol)
   Rhea http://identifiers.org/rhea/22008,http://identifiers.org/rhea/22009,http://identifiers.org/rhea/22010,http://identifiers.org/rhea/22011

11. O succinylhomoserine lyase  H2S, EC 2.5.1.-, 2.5.1.48
   Hydrogen sulfide + O-Succinyl-L-homoserine → L-Homocysteine + Succinate  (cytosol)
   Rhea http://identifiers.org/rhea/27826,http://identifiers.org/rhea/27827,http://identifiers.org/rhea/27828,http://identifiers.org/rhea/27829

Subsystem: Methionine Metabolism